2702.479 (emmamglass/bacterialvaginosis_interactions): Taurine and hypotaurine metabolism
Organism: Gardnerella vaginalis
3 reactions and 2 genes.
The model file names no subsystems; reactions are grouped by the subsystem or pathway that their identifiers have in BiGG, VMH, KEGG or MetaCyc, so a group may be only a fragment of its pathway.
The model names genes by KEGG entries, such as gvh:HMPREF9231_0975. These are probably homologs, not this organism's own genes.

1. Acetyl-Coa:Phosphate Acetyltransferase, EC 2.3.1.8
   Phosphate + Acetyl-CoA <-> CoA + Acetylphosphate  (cytosol)
   Genes: gvh:HMPREF9231_0975

2. Acetate Kinase (Ec:2.7.2.1), EC 2.7.2.15
   ATP + Acetate <-> ADP + Acetylphosphate  (cytosol)
   Genes: gvh:HMPREF9231_0976

3. Cysteamine:oxygen oxidoreductase, EC 1.13.11.19
   Cysteamine + O2 <-> Hypotaurine + H+  (cytosol)